AGORA2 Pseudomonas aeruginosa DQ8: Flavonoid, isoflavonoid, and polyphenol metabolism
Organism: Pseudomonas aeruginosa DQ8
25 reactions and 31 genes.
Reactions are grouped by the subsystem they have in other AGORA2 strains.

reaction | equation | compartment | EC | gene rule | PMID
AMZMT: S-Adenosyl-L-methionine:zymosterol C-methyltransferase | S-Adenosyl-L-methionine + zymosterol ⇌ S-Adenosyl-L-homocysteine + Fecosterol + H+ | cytoplasm | - | B350_RS0110770 or WP_003117224.1 or WP_003110588.1 | -
CARTNLMT: S-Adenosyl-L-methionine: Cycloartenol Methyltransferase | S-Adenosyl-L-methionine + Cycloartenol ⇌ 24-Methylenecycloartanol + S-Adenosyl-L-homocysteine + H+ | cytoplasm | - | WP_003110588.1 or WP_003117224.1 or B350_RS0110770 | -
CCLYSMT: S-Adenosyl-L-methionine:cytochrome-c-L-lysine N6-methyltransferase | Protein N6,N6-dimethyl-L-lysine + S-Adenosyl-L-methionine ⇌ Protein N6,N6,N6-trimethyl-L-lysine + S-Adenosyl-L-homocysteine | cytoplasm | - | B350_RS0106245 | -
CLYSMT: S-Adenosyl-L-methionine:calmodulin-L-lysine N6-methyltransferase | S-Adenosyl-L-methionine + Calmodulin L-lysine ⇌ S-Adenosyl-L-homocysteine + Calmodulin N6-methyl-L-lysine + H+ | cytoplasm | - | B350_RS0106245 | -
MDHHTMT: S-adenosyl-L-methionine:16-methoxy-2,3-dihydro-3-hydroxytabersonine N-methyltransferase | 16-Methoxy-2,3-dihydro-3-hydroxytabersonine + S-Adenosyl-L-methionine ⇌ S-Adenosyl-L-homocysteine + Deacetoxyvindoline + H+ | cytoplasm | - | B350_RS0123140 or B350_RS0107975 or WP_003087450.1 or WP_003113913.1 | -
SMTHFMT: S-Adenosyl-L-methionine:5,7,4-trihydroxyflavone 4-O-methyltransferase | S-Adenosyl-L-methionine + Apigenin ⇌ Acacetin + S-Adenosyl-L-homocysteine + H+ | cytoplasm | - | B350_RS35225 or B350_RS0117805 | -
DOLH: Deoxylimonate A-ring-lactonohydrolase | Deoxylimonate + H2O ⇌ Deoxylimononic acid D-ring-lactone + H+ | cytoplasm | - | B350_RS0116470 or B350_RS0118280 or WP_019395975.1 | -
HCCOAHCLT: hydroxycinnamoyl-CoA:anthocyanidin 3,5-diglucoside 5-O-glucoside-6-O-hydroxycinnamoyltransferase | Caffeoyl-CoA + Pelargonidin 3,5-di-beta-D-glucoside ⇌ CoA + H+ + Pelargonidin 3-glucoside 5-caffeoylglucoside | cytoplasm | - | B350_RS0117775 | -
HCCOAHCMLT: hydroxycinnamoyl-CoA:anthocyanidin 3,5-diglucoside 5-O-glucoside-6-O-hydroxycinnamoyltransferase | Caffeoyl-CoA + Delphinidin 3,5-diglucoside ⇌ CoA + Delphinidin 3-glucoside 5-caffoyl-glucoside + H+ | cytoplasm | - | B350_RS0117775 | -
HCCOAHCT: hydroxycinnamoyl-CoA:anthocyanidin 3,5-diglucoside 5-O-glucoside-6-O-hydroxycinnamoyltransferase | 4-coumaroyl-CoA(4-) + Pelargonidin 3,5-di-beta-D-glucoside ⇌ Pelargonidin 3-O-beta-D-glucoside 5-O-(6-coumaroyl-beta-D-glucoside) + CoA | cytoplasm | - | B350_RS0117775 | -
HCLCOAHCT: hydroxycinnamoyl-CoA:anthocyanidin 3,5-diglucoside 5-O-glucoside-6-O-hydroxycinnamoyltransferase | 4-coumaroyl-CoA(4-) + Delphinidin 3,5-diglucoside ⇌ Delphinidin 3-O-beta-D-glucoside 5-O-(6-coumaroyl-beta-D-glucoside) + CoA | cytoplasm | - | B350_RS0117775 | -
HCMLCOAHCLT: hydroxycinnamoyl-CoA:anthocyanidin 3,5-diglucoside 5-O-glucoside-6-O-hydroxycinnamoyltransferase | Caffeoyl-CoA + Cyanin ⇌ Cyanidin 3-glucoside 5-caffeoylglucoside + CoA + H+ | cytoplasm | - | B350_RS0117775 | -
HCMLCOAHCT: hydroxycinnamoyl-CoA:anthocyanidin 3,5-diglucoside 5-O-glucoside-6-O-hydroxycinnamoyltransferase | 4-coumaroyl-CoA(4-) + Cyanin ⇌ Cyanidin 3-O-beta-D-glucoside 5-O-(6-coumaroyl-beta-D-glucoside) + CoA | cytoplasm | - | B350_RS0117775 | -
KVTNHHL: Kievitone-hydrate hydro-lyase | Kievitone hydrate ⇌ H2O + Kievitone | cytoplasm | - | B350_RS0117240 | -
LOOR: (R)-limonene,NADPH: oxygen oxidoreductase (6-hydroxylating) | H+ + (+)-Limonene + NADPH + O2 → H2O + NADP+ + (4S,6R)-trans-Carveol | cytoplasm | - | WP_016263290.1 | -
MCOACMT: Malonyl-CoA:cinnamoyl-CoA malonyltransferase (cyclizing) | Cinnamoyl-CoA + 2 H+ + 3 Malonyl-CoA ⇌ 4 CO2 + 4 CoA + Pinosylvin | cytoplasm | - | B350_RS0124950 | -
MCOAMT: Malonyl-CoA:anthranilate N-malonyltransferase | anthranilate + Malonyl-CoA ⇌ CoA + N-Malonylanthranilate | cytoplasm | - | B350_RS0128920 or WP_003092431.1 | -
MCOOR: 4-Methylcatechol:oxygen 1,2-oxidoreductase(decyclizing) | 4-Methylcatechol + O2 ⇌ 3-Methyl-cis,cis-muconate + 2 H+ | cytoplasm | - | WP_003122649.1 or B350_RS0108325 | -
MNDLTOR: (R)-mandelate:NAD+ 2-oxidoreductase | NAD+ + (R)-Mandelate ⇌ Benzoylformate + H+ + NADH | cytoplasm | - | WP_010793225.1 or B350_RS0132090 or B350_RS0118325 or WP_003111187.1 | -
QNTHCT: Feruloyl-CoA:quinate O-(hydroxycinnamoyl)transferase | Feruloyl-CoA + Quinate ⇌ CoA + H+ + O-Feruloylquinate | cytoplasm | - | B350_RS0119125 | -
QRCTNOR: quercetin:oxygen 2,3-oxidoreductase (decyclizing) | O2 + Quercetin ⇌ 2-Protocatechoylphloroglucinolcarboxylate + carbon monoxide | cytoplasm | - | WP_003145400.1 or WP_003116397.1 | -
RCTRNLOR: (R)-(+)-Citronellal:NAD+ Oxidoreductase | H2O + NAD+ + (R)-(+)-Citronellal ⇌ Citronellate + 2 H+ + NADH | cytoplasm | - | B350_RS0118325 or B350_RS0132090 or WP_010793225.1 or WP_003111187.1 | -
SCTRNLOR: (S)-(-)-Citronellal:NAD+ Oxidoreductase | H2O + NAD+ + (S)-3,7-Dimethyloct-6-enal ⇌ Citronellate + 2 H+ + NADH | cytoplasm | - | WP_003111187.1 or B350_RS0118325 or WP_010793225.1 or B350_RS0132090 | -
TMCOR: thiomorpholine-3-carboxylate:NADP+ 5,6-oxidoreductase | NADP+ + Thiomorpholine 3-carboxylate ⇌ 3,4-Dehydrothiomorpholine-3-carboxylate + H+ + NADPH | cytoplasm | - | WP_003082483.1 or WP_003089470.1 or B350_RS0102955 | -
TMRPNCOR: thiomorpholine-3-carboxylate:NAD+ 5,6-oxidoreductase | NAD+ + Thiomorpholine 3-carboxylate ⇌ 3,4-Dehydrothiomorpholine-3-carboxylate + H+ + NADH | cytoplasm | - | WP_003082483.1 or WP_003089470.1 or B350_RS0102955 | -